Murein Biosynthesis in an organism or community that the file does not name
Subsystem of salb_target_model_sco (kaist-sbml/gem), a genome-scale metabolic model of an organism or community that the file does not name. It holds 10 reactions and 7 genes.

1. murein D,D-carboxypeptidase (murein5p3p)
   two linked disacharide pentapeptide and tripeptide murein units (uncrosslinked, middle of chain) + H2O => two linked disacharide tetrapeptide and tripeptide murein units (uncrosslinked, middle of chain) + D-Alanine  (cytoplasm)
   Genes: XNR_RS16995 or XNR_RS19415

2. murein polymerizing transglycosylase
   2 Undecaprenyl-diphospho-N-acetylmuramoyl-(N-acetylglucosamine)-L-ala-D-glu-meso-2,6-diaminopimeloyl-D-ala-D-ala => two linked disacharide pentapeptide murein units (uncrosslinked, middle of chain) + 2 H+ + 2 Undecaprenyl diphosphate  (cytoplasm)
   Genes: XNR_RS15065 or XNR_RS07420 or XNR_RS14840 or XNR_RS06375

3. murein crosslinking transpeptidase 1A:(A2pm->D-ala)
   two linked disacharide pentapeptide murein units (uncrosslinked, middle of chain) => D-Alanine + two disacharide linked murein units, pentapeptide crosslinked tetrapeptide (A2pm->D-ala) (middle of chain)  (cytoplasm)
   Genes: XNR_RS15065 or XNR_RS07420 or XNR_RS21480

4. murein D,D-carboxypeptidase (murein5px4p)
   H2O + two disacharide linked murein units, pentapeptide crosslinked tetrapeptide (A2pm->D-ala) (middle of chain) => D-Alanine + two disacharide linked murein units, tetrapeptide corsslinked tetrapeptide (A2pm->D-ala) (middle of chain)  (cytoplasm)
   Genes: XNR_RS16995 or XNR_RS19415

5. murein crosslinking transpeptidase 1B:(A2pm->A2pm)
   two linked disacharide pentapeptide murein units (uncrosslinked, middle of chain) => two disacharide linked murein units, pentapeptide corsslinked tripeptide (A2pm->A2pm) (middle of chain) + D-Alanyl-D-alanine  (cytoplasm)
   Genes: XNR_RS15065 or XNR_RS07420

6. murein D,D-carboxypeptidase (murein5p5p)
   two linked disacharide pentapeptide murein units (uncrosslinked, middle of chain) + H2O => two linked disacharide pentapeptide and tetrapeptide murein units (uncrosslinked, middle of chain) + D-Alanine  (cytoplasm)
   Genes: XNR_RS16995 or XNR_RS19415

7. murein D,D-carboxypeptidase (murein5p4p)
   H2O + two linked disacharide pentapeptide and tetrapeptide murein units (uncrosslinked, middle of chain) => D-Alanine + two linked disacharide tetrapeptide murein units (uncrosslinked, middle of chain)  (cytoplasm)
   Genes: XNR_RS16995 or XNR_RS19415

8. murein polymerizing transglycosylase 2 (three linked units)
   Undecaprenyl-diphospho-N-acetylmuramoyl-(N-acetylglucosamine)-L-ala-D-glu-meso-2,6-diaminopimeloyl-D-ala-D-ala + two linked disacharide pentapeptide murein units (uncrosslinked, middle of chain) => three linked disacharide pentapeptide murein units (uncrosslinked, middle of chain) + Undecaprenyl diphosphate + H+  (cytoplasm)
   Genes: XNR_RS15065 or XNR_RS07420 or XNR_RS14840 or XNR_RS06375

9. murein crosslinking transpeptidase 1A:(A2pm->D-ala)
   three linked disacharide pentapeptide murein units (uncrosslinked, middle of chain) => three disacharide linked murein units (pentapeptide crosslinked tetrapeptide (A2pm->D-ala) tetrapeptide corsslinked tetrapeptide (A2pm->D-ala)) (middle of chain) + 2 D-Alanine  (cytoplasm)
   Genes: XNR_RS15065 or XNR_RS07420 or XNR_RS21480

10. murein D,D-carboxypeptidase (murein5px4px4p)
   three disacharide linked murein units (pentapeptide crosslinked tetrapeptide (A2pm->D-ala) tetrapeptide corsslinked tetrapeptide (A2pm->D-ala)) (middle of chain) + H2O => three disacharide linked murein units (tetrapeptide crosslinked tetrapeptide (A2pm->D-ala) & tetrapeptide corsslinked tetrapeptide (A2pm->D-ala)) (middle of chain) + D-Alanine  (cytoplasm)
   Genes: XNR_RS16995 or XNR_RS19415

Genes: XNR_RS15065, XNR_RS07420, XNR_RS21480, XNR_RS16995, XNR_RS19415, XNR_RS14840, XNR_RS06375